One subsystem of Model Exported from COBRA Toolbox (hongzhonglu/yeast_GEM_multi_omics_analysis), a genome-scale metabolic model of Saccharomyces cerevisiae S288C: 17 reactions and 9 genes.

1. acetyl-Coa carboxylase
   acetyl-CoA + ATP + bicarbonate → ADP + H+ + malonyl-CoA + phosphate  (cytoplasm)
   Genes: HFA1

2. acetyl-CoA carboxylase, reaction
   acetyl-CoA + ATP + bicarbonate → ADP + H+ + malonyl-CoA + phosphate  (cytoplasm)
   Genes: BPL1 and ACC1

3. fatty-acyl-CoA synthase (n-C16:0CoA)
   acetyl-CoA + 21 H+ + 7 malonyl-CoA + 14 NADPH → 7 CO2 + 7 CoA + 7 H2O + 14 NADP(+) + palmitoyl-CoA  (cytoplasm)
   Genes: FAS1 and FAS2

4. fatty-acyl-CoA synthase (n-C18:0CoA)
   acetyl-CoA + 24 H+ + 8 malonyl-CoA + 16 NADPH → 8 CO2 + 8 CoA + 8 H2O + 16 NADP(+) + stearoyl-CoA  (cytoplasm)
   Genes: FAS1 and FAS2

5. fatty-acid--CoA ligase (dodecanoate), ER membrane
   CoA + ATP + laurate ⇌ lauroyl-CoA + AMP + diphosphate  (cytoplasm)
   Genes: FAA1

6. fatty-acid--CoA ligase (tetradecanoate), ER membrane
   CoA + ATP + myristate ⇌ myristoyl-CoA + AMP + diphosphate  (cytoplasm)
   Genes: FAA4 or FAA1

7. fatty-acid--CoA ligase (hexadecanoate), ER membrane
   CoA + ATP + palmitate ⇌ palmitoyl-CoA + AMP + diphosphate  (cytoplasm)
   Genes: FAA4 or FAA1

8. fatty-acid--CoA ligase (hexadecenoate), ER membrane
   CoA + ATP + palmitoleate ⇌ palmitoleoyl-CoA(4-) + AMP + diphosphate  (cytoplasm)
   Genes: FAA4 or FAA1

9. fatty-acid--CoA ligase (octadecanoate), ER membrane
   CoA + ATP + stearate ⇌ stearoyl-CoA + AMP + diphosphate  (cytoplasm)
   Genes: FAA4 or FAA1

10. fatty-acid--CoA ligase (octadecenoate), ER membrane
   CoA + ATP + oleate ⇌ oleoyl-CoA + AMP + diphosphate  (cytoplasm)
   Genes: FAA4 or FAA1

11. fatty-acid--CoA ligase (dodecanoate), lipid particle
   CoA + ATP + laurate ⇌ diphosphate + AMP + lauroyl-CoA  (cytoplasm)
   Genes: FAA1

12. fatty-acid--CoA ligase (tetradecanoate), lipid particle
   CoA + ATP + myristate ⇌ diphosphate + AMP + myristoyl-CoA  (cytoplasm)
   Genes: FAA4 or FAA1

13. fatty-acid--CoA ligase (hexadecanoate), lipid particle
   CoA + ATP + palmitate ⇌ diphosphate + AMP + palmitoyl-CoA  (cytoplasm)
   Genes: FAA4 or FAA1

14. fatty-acid--CoA ligase (hexadecenoate), lipid particle
   CoA + ATP + palmitoleate ⇌ diphosphate + AMP + palmitoleoyl-CoA(4-)  (cytoplasm)
   Genes: FAA4 or FAA1

15. fatty-acid--CoA ligase (octadecanoate), lipid particle
   CoA + ATP + stearate ⇌ diphosphate + AMP + stearoyl-CoA  (cytoplasm)
   Genes: FAA4 or FAA1

16. fatty-acid--CoA ligase (octadecenoate), lipid particle
   CoA + ATP + oleate ⇌ diphosphate + AMP + oleoyl-CoA  (cytoplasm)
   Genes: FAA4 or FAA1

17. long-chain-fatty-acid---CoA ligase
   ATP + CoA + (9Z,12Z)-octadecadienoate → AMP + diphosphate + trans-2,cis-9-octadecadienoyl-CoA  (cytoplasm)
   Genes: FAA1 or FAA2 or FAA4 or FAA3
   Note: metabolites observed in metabolomics data (PR #156)

Genes: HFA1, BPL1, ACC1, FAS1, FAS2, FAA1, FAA4, FAA2, FAA3

Subsystem: Fatty acid biosynthesis